# Homologous recombination - Salmonella enterica subsp. enterica serovar Typhimurium T000240
KEGG pathway sem03440
Organism: Salmonella enterica subsp. enterica serovar Typhimurium T000240 (Prokaryotes > Bacteria > Enterobacteria > Salmonella)
Genes are placed on KEGG's reference pathway by orthology. The organism may not use every step.
Class: Genetic Information Processing > Replication and repair

Homologous recombination (HR) is essential for the accurate repair of DNA double-strand breaks (DSBs), potentially lethal lesions. HR takes place in the late S-G2 phase of the cell cycle and involves the generation of a single-stranded region of DNA, followed by strand invasion, formation of a Holliday junction, DNA synthesis using the intact strand as a template, branch migration and resolution. It is investigated that RecA/Rad51 family proteins play a central role. The breast cancer susceptibility protein Brca2 and the RecQ helicase BLM (Bloom syndrome mutated) are tumor suppressors that maintain genome integrity, at least in part, through HR.

[Genes]
STMDT12_C33390: polynucleotide phosphorylase\/polyadenylase [K00962; EC 2.7.7.8]
ruvC (STMDT12_C19230): Holliday junction resolvase [K01159; EC 3.1.21.10]
STMDT12_C03530: replicative DNA helicase [K02314; EC 5.6.2.3]
STMDT12_C43820: replicative DNA helicase [K02314; EC 5.6.2.3]
dnaG (STMDT12_C32690): DNA primase [K02316; EC 2.7.7.101]
STMDT12_C46720: primosomal protein DnaI [K02317]
STMDT12_C41440: DNA polymerase I [K02335; EC 2.7.7.7]
dnaE (STMDT12_C02320): DNA polymerase III subunit alpha [K02337; EC 2.7.7.7]
STMDT12_C39980: DNA polymerase III subunit beta [K02338; EC 2.7.7.7]
STMDT12_C46040: DNA polymerase III subunit chi [K02339; EC 2.7.7.7]
holA (STMDT12_C07090): DNA polymerase III subunit delta [K02340; EC 2.7.7.7]
STMDT12_C12200: DNA polymerase III subunit delta' [K02341; EC 2.7.7.7]
STMDT12_C02600: DNA polymerase III subunit epsilon [K02342; EC 2.7.7.7]
STMDT12_C05470: DNA polymerase III subunits gamma and tau [K02343; EC 2.7.7.7]
STMDT12_C46820: DNA polymerase III subunit psi [K02344; EC 2.7.7.7]
STMDT12_C19000: DNA polymerase III subunit theta [K02345; EC 2.7.7.7]
STMDT12_L00920: putative inner membrane protein [K02345; EC 2.7.7.7]
STMDT12_C45200: primosomal replication protein N [K02686]
STMDT12_C43910: single-stranded DNA-binding protein [K03111]
STMDT12_L00930: single-stranded DNA-binding protein [K03111]
STMDT12_C13150: DNA topoisomerase III [K03169; EC 5.6.2.1]
STMDT12_C04580: exonuclease subunit SbcC [K03546]
STMDT12_C04590: exonuclease subunit SbcD [K03547]
ruvA (STMDT12_C19200): Holliday junction DNA helicase RuvA [K03550]
ruvB (STMDT12_C19190): Holliday junction DNA helicase RuvB [K03551; EC 5.6.2.4]
recA (STMDT12_C28780): recombinase A [K03553]
recX (STMDT12_C28770): recombination regulator RecX [K03565]
recD (STMDT12_C30430): exonuclease V subunit alpha [K03581; EC 3.1.11.5]
recB (STMDT12_C30440): exonuclease V subunit beta [K03582; EC 3.1.11.5]
recC (STMDT12_C30460): exonuclease V subunit gamma [K03583; EC 3.1.11.5]
recO (STMDT12_C25990): DNA repair protein RecO [K03584]
recF (STMDT12_C39970): recombination protein F [K03629]
STMDT12_C27370: recombination and repair protein [K03631]
STMDT12_C41070: ATP-dependent DNA helicase RecQ [K03654; EC 5.6.2.4]
STMDT12_C38010: ATP-dependent DNA helicase RecG [K03655; EC 5.6.2.4]
uvrD (STMDT12_C41000): DNA-dependent helicase II [K03657; EC 5.6.2.4]
STMDT12_C42420: primosome assembly protein PriA [K04066; EC 5.6.2.4]
STMDT12_C05440: primosomal replication protein N'' [K04067]
recR (STMDT12_C05490): recombination protein RecR [K06187]
STMDT12_C30940: ssDNA exonuclease RecJ [K07462; EC 3.1.-.-]
